Porphyrin and chlorophyll metabolism in Blautia wexlerae (metagenomic species pangenome msp_0076)
Subsystem of Gut microbiome atlas model msp_0076, a genome-scale metabolic model of Blautia wexlerae (metagenomic species pangenome msp_0076). It holds 43 reactions.
The model file names no subsystems; reactions are grouped by the subsystem or pathway that their identifiers have in BiGG, VMH, KEGG or MetaCyc, so a group may be only a fragment of its pathway.

reaction | equation | compartment | EC | gene rule | PMID
5-Aminolevulinate hydro-lyase(adding 5-aminolevulinate and | 2 5-Aminolevulinate => 2 H2O + H+ + Porphobilinogen | cytosol | 4.2.1.24 | - | -
Porphobilinogen ammonia-lyase (polymerizing) | H2O + 4 Porphobilinogen => 4 NH3 + Hydroxymethylbilane | cytosol | 2.5.1.61, 4.3.1.8 | - | -
Hydroxymethylbilane hydro-lyase(cyclizing) | Hydroxymethylbilane <=> H2O + UroporphyrinogenIII | cytosol | 4.2.1.75 | - | -
S-Adenosyl-L-methionine:uroporphyrin-III C-methyltransferase | 2 S-Adenosyl-L-methionine + UroporphyrinogenIII <=> 2 S-Adenosyl-homocysteine + 2 H+ + Precorrin 2 | cytosol | 2.1.1.107 | - | -
S-Adenosyl-L-methionine:precorrin-4 C20-methyltransferase | S-Adenosyl-L-methionine + H+ + Precorrin 2 <=> S-Adenosyl-homocysteine + Precorrin 3A | cytosol | 2.1.1.130 | - | -
S-Adenosyl-L-methionine:1-precorrin-6Y C5,15-methyltransferase | 2 S-Adenosyl-L-methionine + Precorrin 6B <=> CO2 + 2 S-Adenosyl-homocysteine + 2 H+ + Precorrin 8 | cytosol | 2.1.1.132 | - | -
S-Adenosyl-L-methionine:precorrin-3B C17-methyltransferase | S-Adenosyl-L-methionine + Precorrin 3B <=> S-Adenosyl-homocysteine + 2 H+ + Precorrin 4 | cytosol | 2.1.1.131 | - | -
S-adenosyl-L-methionine:precorrin-4 C11 methyltransferase | S-Adenosyl-L-methionine + Precorrin 4 <=> S-Adenosyl-homocysteine + H+ + Precorrin 5 | cytosol | 2.1.1.133 | - | -
precorrin-3B C17-methyltransferase | S-Adenosyl-L-methionine + Cobalt-precorrin 3 <=> S-Adenosyl-homocysteine + H+ + Cobalt-precorrin 4 | cytosol | 2.1.1.131 | - | -
cobalt-precorrin-4 methyltransferase | S-Adenosyl-L-methionine + Cobalt-precorrin 4 <=> S-Adenosyl-homocysteine + Cobalt-precorrin 5 | cytosol | 2.1.1.133 | - | -
rxn07587 | S-Adenosyl-homocysteine + H+ + Cobalt-precorrin 6 => S-Adenosyl-L-methionine + Cobalt-precorrin 5B | cytosol | 2.1.1.195 | - | -
coproporphyrinogen-III:S-adenosyl-L-methionine | 2 S-Adenosyl-L-methionine + CoproporphyrinogenIII <=> 2 CO2 + 2 L-Methionine + ProtoporphyrinogenIX + 2 5'-Deoxyadenosine | cytosol | 1.3.99.22 | - | -
S-adenosyl-L-methionine:cobalt-factor-II C20-methyltransferase | S-Adenosyl-L-methionine + Cobalt-precorrin 2 <=> S-Adenosyl-homocysteine + Cobalt-factor III | cytosol | 2.1.1.151 | - | -
rxn07588 | S-Adenosyl-homocysteine + H+ + Cobalt-precorrin 7 => S-Adenosyl-L-methionine + Cobalt-precorrin 6B | cytosol | 2.1.1.-, 2.1.1.132 | - | -
precorrin-6A reductase | NADPH + H+ + Cobalt-precorrin 6 <=> NADP + Cobalt-precorrin 6B | cytosol | 1.3.1.54 | - | -
rxn07586 | H+ + Acetaldehyde + Cobalt-precorrin 5B => H2O + Cobalt-precorrin 5 | cytosol | 3.7.1.12 | - | -
Precorrin 8X 11,12-methylmutase | H+ + Precorrin 8 <=> Hydrogenobyrinate | cytosol | 5.4.1.2 | - | -
rxn06887 | 2 H2O + 2 ATP + 2 L-Glutamine + Hydrogenobyrinate <=> 2 ADP + 2 Phosphate + 2 L-Glutamate + 2 H+ + Hydrogenobyrinate diamide | cytosol | 6.3.5.9 | - | -
adenosylcobyric acid synthase (glutamine-hydrolysing) | 4 H2O + 4 ATP + 4 L-Glutamine + Adenosyl cobyrinate diamide <=> 4 ADP + 4 Phosphate + 4 L-Glutamate + 4 H+ + Adenosylcobyric acid | cytosol | 6.3.5.10 | - | -
L-Glutamate:tRNA(Glu) ligase (AMP-forming) | ATP + L-Glutamate + H+ + tRNA-Glu => PPi + AMP + L-Glutamyl-tRNA-Glu | cytosol | 6.1.1.17, 6.1.1.24 | - | -
L-glutamate-semialdehyde: NADP+ | NADPH + H+ + L-Glutamyl-tRNA-Glu <=> NADP + L-Glutamate1-semialdehyde + tRNA-Glu | cytosol | 1.2.1.70 | - | -
(S)-4-Amino-5-oxopentanoate 4,5-aminomutase | 5-Aminolevulinate <=> L-Glutamate1-semialdehyde | cytosol | 5.4.3.8 | - | -
rxn06979 | 2 H2O + 2 ATP + 2 L-Glutamine + Cobyrinate <=> 2 ADP + 2 Phosphate + 2 L-Glutamate + 2 H+ + Cob(II)yrinate diamide | cytosol | 6.3.1.- | - | -
adenosylcobyric acid:(R)-1-aminopropan-2-yl phosphate ligase | ATP + (R)-1-Aminopropan-2-yl phosphate + Adenosylcobyric acid <=> ADP + Phosphate + 2 H+ + Adenosyl cobinamide phosphate | cytosol | 6.3.1.10 | - | -
Adenosyl cobinamide kinase | ADP + H+ + Adenosyl cobinamide phosphate => ATP + Adenosyl cobinamide | cytosol | 2.7.1.156 | - | -
ATP:cobinamide Cobeta-adenosyltransferase | Triphosphate + Adenosyl cobinamide => ATP + Cobinamide | cytosol | 2.5.1.17 | - | -
adenosylcobyric acid:(R)-1-aminopropan-2-ol ligase (ADP-forming) | ADP + Phosphate + H+ + Adenosyl cobinamide => ATP + 1-Aminopropan-2-ol + Adenosylcobyric acid | cytosol | 6.3.1.10 | - | -
Adenosyl cobinamide phosphate guanyltransferase | GTP + H+ + Adenosyl cobinamide phosphate <=> PPi + Adenosylcobinamide-GDP | cytosol | 2.7.7.62 | - | -
Adenosylcobalamin 5'-phosphate synthase | alpha-Ribazole + Adenosylcobinamide-GDP <=> GMP + Calomide | cytosol | 2.7.8.26 | - | -
cob(I)alamin adenosyltransferase | ATP + Cbl <=> Calomide + Triphosphate | cytosol | 2.5.1.17 | - | -
ATP:cob(I)yrinic acid-a,c-diamide Cobeta-adenosyltransferase | Triphosphate + Adenosyl cobyrinate diamide => ATP + Cob(I)yrinate diamide | cytosol | 2.5.1.17 | - | -
rxn04413 | GDP + H+ + Adenosyl cobinamide phosphate => GTP + Adenosyl cobinamide | cytosol | 2.7.1.156 | - | -
Uroporphyrinogen-III carboxy-lyase | 4 H+ + UroporphyrinogenIII <=> 4 CO2 + CoproporphyrinogenIII | cytosol | 4.1.1.37 | - | -
S-Adenosyl-L-methionine:uroporphyrin-III C-methyltransferase | 2 H+ + Siroheme => Sirohydrochlorin + Fe2+ | cytosol | 4.99.1.4 | - | -
S-Adenosyl-L-methionine:uroporphyrin-III C-methyltransferase | NADH + H+ + Sirohydrochlorin => NAD + Precorrin 2 | cytosol | 1.3.1.76, 2.1.1.107 | - | -
Protoporphyrin ferro-lyase | Protoporphyrin + Fe2+ => Heme + 2 H+ | cytosol | 4.99.1.1 | - | -
Nicotinate-nucleotide:dimethylbenzimidazole | Nicotinate ribonucleotide + Dimethylbenzimidazole <=> H+ + Niacin + alpha-Ribazole 5'-phosphate | cytosol | 2.4.2.21 | - | -
alpha-ribazole 5-phosphate phosphatase | H2O + alpha-Ribazole 5'-phosphate => Phosphate + H+ + alpha-Ribazole | cytosol | 3.1.3.73 | - | -
Uroporphyrinogen I carboxy-lyase | 4 H+ + UroporphyrinogenI <=> 4 CO2 + CoproporphyrinogenI | cytosol | 4.1.1.37 | - | -
precorrin-6Y:NADP+ oxidoreductase | NADP + Precorrin 6B <=> NADPH + H+ + Precorrin 6A | cytosol | 1.3.1.54 | - | -
sirohydrochlorin cobalt-lyase | Cobalt-precorrin 2 => 2 H+ + Co2+ + Sirohydrochlorin | cytosol | 4.99.1.3 | - | -
precorrin-8X methylmutase | Cobalt-precorrin 8 <=> Cobyrinate | cytosol | 5.4.1.2 | - | -
L-threonine-O-3-phosphate carboxy-lyase | H+ + L-Threonine phosphate => CO2 + (R)-1-Aminopropan-2-yl phosphate | cytosol | 4.1.1.81 | - | -